Reactions with no subsystem in Lacticaseibacillus casei DSM 20011 = JCM 1134 = ATCC 393 (part 2 of 2)
Subsystem of Lactobacillus_casei_DSM_20011_=_JCM_1134_SEED_model (KayMug04/lcaseidsm20011-), a genome-scale metabolic model of Lacticaseibacillus casei DSM 20011 = JCM 1134 = ATCC 393. It holds 364 reactions and 205 genes.

212. glycerol-3-phosphate dehydrogenase (menaquinone-8) (rxn08557_c0), EC 1.1.99.5
   Glycerol-3-phosphate + Menaquinone 8 => Glycerone-phosphate + Menaquinol 8  (cytosol_0)
   Genes: fig|1423732.4.peg.1754

213. Phosphatidylglycerol synthase (n-C18:0) (rxn09113_c0), EC 2.7.8.5
   Glycerol-3-phosphate + CDP-1,2-dioctadecanoylglycerol <=> CMP + Phosphatidylglycerophosphate dioctadecanoyl  (cytosol_0)
   Genes: fig|1423732.4.peg.186

214. phosphatidylglycerol phosphate phosphatase (n-C18:0) (rxn09106_c0), EC 3.1.3.27
   H2O + Phosphatidylglycerophosphate dioctadecanoyl => Phosphate + H+ + Phosphatidylglycerol dioctadecanoyl  (cytosol_0)
   Genes: unknown gene

215. stearoyl-cardiolipin synthase (rxn10336_c0)
   2 Phosphatidylglycerol dioctadecanoyl => Glycerol + Stearoylcardiolipin (B. subtilis)  (cytosol_0)
   Genes: unknown gene

216. Phosphatidylglycerol synthase (n-C14:0) (rxn09109_c0), EC 2.7.8.5
   Glycerol-3-phosphate + CDP-1,2-ditetradecanoylglycerol <=> CMP + Phosphatidylglycerophosphate ditetradecanoyl  (cytosol_0)
   Genes: fig|1423732.4.peg.186

217. isotetradecanoyl-CDPdiacylglycerol:sn-glycerol-3-phosphate 3-phosphatidyltransferase (rxn10261_c0), EC 2.7.8.5
   Glycerol-3-phosphate + CDP-1,2-diisotetradecanoylglycerol <=> CMP + Diisotetradecanoylphosphatidylglycerophosphate  (cytosol_0)
   Genes: fig|1423732.4.peg.186

218. Phosphatidylglycerol synthase (n-C12:0) (rxn09108_c0), EC 2.7.8.5
   Glycerol-3-phosphate + CDP-1,2-didodecanoylglycerol <=> CMP + Phosphatidylglycerophosphate didodecanoyl  (cytosol_0)
   Genes: fig|1423732.4.peg.186

219. Phosphatidylglycerol synthase (n-C16:1) (rxn09112_c0), EC 2.7.8.5
   Glycerol-3-phosphate + CDP-1,2-dihexadec-9-enoylglycerol <=> CMP + Phosphatidylglycerophosphate dihexadec-9-enoyl  (cytosol_0)
   Genes: fig|1423732.4.peg.186

220. Lysophospholipase L2 (2-acylglycerophosphotidate, n-C18:0) (rxn08822_c0), EC 3.1.1.5
   2 H+ + Glycerol-3-phosphate + ocdca => H2O + 2-octadecanoyl-sn-glycerol 3-phosphate  (cytosol_0)
   Genes: unknown gene

221. Phospholipase A1 (phosphatidate, n-C18:0) (periplasm) (rxn09128_c0), EC 3.1.1.32
   H+ + ocdca + 2-octadecanoyl-sn-glycerol 3-phosphate => H2O + 1,2-dioctadecanoyl-sn-glycerol 3-phosphate  (cytosol_0)
   Genes: unknown gene

222. CDP-diacylglycerol synthetase (n-C18:0) (rxn08311_c0), EC 2.7.7.41
   CTP + 1,2-dioctadecanoyl-sn-glycerol 3-phosphate <=> PPi + H+ + CDP-1,2-dioctadecanoylglycerol  (cytosol_0)
   Genes: fig|1423732.4.peg.879

223. diacylglycerol kinase (n-C18:0) (rxn08299_c0), EC 2.7.1.107
   ATP + 1,2-Diacyl-sn-glycerol dioctadecanoyl <=> ADP + 1,2-dioctadecanoyl-sn-glycerol 3-phosphate  (cytosol_0)
   Genes: fig|1423732.4.peg.813

224. rxn03185 (rxn03185_c0), EC 2.4.99.8
   CMP-N-acetylneuraminate + GD1a <=> CMP + H+ + GT1b  (cytosol_0)
   Genes: fig|1423732.4.peg.936

225. rxn02687 (rxn02687_c0), EC 1.1.1.379, 1.2.1.-
   NAD + (R)-Mandelate <=> NADH + H+ + Benzoylformate  (cytosol_0)
   Genes: fig|1423732.4.peg.1925

226. 4-methyl-pentanoyl-ACP:malonyl-[acyl-carrier-protein] C-acyltransferase (decarboxylating) (rxn05413_c0), EC 2.3.1.0
   Malonyl-acyl-carrierprotein- + 4-methyl-pentanoyl-ACP => CO2 + ACP + 6-methyl-3-oxo-heptanoyl-ACP  (cytosol_0)
   Genes: (fig|1423732.4.peg.286) and (fig|1423732.4.peg.291)

227. ATP sedoheptulose 1 phosphotransferase (rxn02703_c0), EC 2.7.1.3
   ATP + Volemulose <=> ADP + Sedoheptulose 1-phosphate  (cytosol_0)
   Genes: fig|1423732.4.peg.1162

228. reduced riboflavin NAD plus oxidoreductase (rxn08521_c0), EC 1.5.1.30, 1.5.1.41
   NADH + 2 H+ + Riboflavin <=> NAD + Reduced riboflavin  (cytosol_0)
   Genes: fig|1423732.4.peg.939

229. 2-Acetolactate carboxy-lyase (rxn02113_c0), EC 4.1.1.5
   H+ + ALCTT => CO2 + ACTN  (cytosol_0)
   Genes: fig|1423732.4.peg.2912

230. NAD kinase (dTTP) (rxn10060_c0), EC 2.7.1.23
   NAD + TTP <=> NADP + H+ + dTDP  (cytosol_0)
   Genes: fig|1423732.4.peg.1096

231. methionyl aminopeptidase (rxn12638_c0)
   H2O + gly-pro-L => Glycine + L-Proline  (cytosol_0)
   Genes: fig|1423732.4.peg.1299 or fig|1423732.4.peg.943

232. FACOAL150(anteiso) (rxn05248_c0), EC 6.2.1.3
   ATP + CoA + fa4 => PPi + AMP + fa4coa  (cytosol_0)
   Genes: fig|1423732.4.peg.572

233. lactate oxidation (rxn08792_c0), EC 1.1.2.3
   L-Lactate + Ubiquinone-8 => Pyruvate + Ubiquinol-8  (cytosol_0)
   Genes: fig|1423732.4.peg.2081 or fig|1423732.4.peg.2141 or fig|1423732.4.peg.2197 or fig|1423732.4.peg.1724

234. 2-Acetolactate pyruvate-lyase (carboxylating) (rxn02185_c0), EC 2.2.1.6
   TPP + ALCTT <=> Pyruvate + 2-Hydroxyethyl-ThPP  (cytosol_0)
   Genes: fig|1423732.4.peg.2913

235. 6-methyl-heptanoyl-ACP:malonyl-[acyl-carrier-protein] C-acyltransferase (decarboxylating) (rxn05417_c0), EC 2.3.1.0
   Malonyl-acyl-carrierprotein- + 6-methyl-heptanoyl-ACP => CO2 + ACP + 8-methyl-3-oxo-nonanoyl-ACP  (cytosol_0)
   Genes: (fig|1423732.4.peg.291) and (fig|1423732.4.peg.286)

236. isopentadecanoyl-Diacylglycerol kinase (rxn10256_c0), EC 2.7.1.107
   ATP + 1,2-Diisopentadecanoyl-sn-glycerol <=> ADP + 1,2-diisopentadecanoyl-sn-glycerol 3-phosphate  (cytosol_0)
   Genes: fig|1423732.4.peg.813

237. isopentadecanoyl-phosphatidate cytidylyltransferase (rxn10223_c0), EC 2.7.7.41
   CTP + 1,2-diisopentadecanoyl-sn-glycerol 3-phosphate <=> PPi + H+ + CDP-1,2-diisopentadecanoylglycerol  (cytosol_0)
   Genes: fig|1423732.4.peg.879

238. Biuret amidohydrolase (rxn03848_c0), EC 3.5.1.84
   H2O + H+ + Biuret <=> CO2 + NH3 + Urea  (cytosol_0)
   Genes: fig|1423732.4.peg.2465

239. D ribose aldose ketose isomerase (rxn00798_c0), EC 5.3.1.20
   D-Ribose <=> D-Ribulose  (cytosol_0)
   Genes: fig|1423732.4.peg.994

240. diacylglycerol kinase (n-C18:1) (rxn08300_c0), EC 2.7.1.107
   ATP + 1,2-Diacyl-sn-glycerol dioctadec-11-enoyl <=> ADP + 1,2-dioctadec-11-enoyl-sn-glycerol 3-phosphate  (cytosol_0)
   Genes: fig|1423732.4.peg.813

241. CDP-diacylglycerol synthetase (n-C18:1) (rxn08312_c0), EC 2.7.7.41
   CTP + 1,2-dioctadec-11-enoyl-sn-glycerol 3-phosphate <=> PPi + H+ + CDP-1,2-dioctadec-11-enoylglycerol  (cytosol_0)
   Genes: fig|1423732.4.peg.879

242. diacylglycerol kinase (n-C16:0) (rxn08297_c0), EC 2.7.1.107
   ATP + 1,2-Diacyl-sn-glycerol dihexadecanoyl <=> ADP + 1,2-dihexadecanoyl-sn-glycerol 3-phosphate  (cytosol_0)
   Genes: fig|1423732.4.peg.813

243. CDP-diacylglycerol synthetase (n-C16:0) (rxn08309_c0), EC 2.7.7.41
   CTP + 1,2-dihexadecanoyl-sn-glycerol 3-phosphate <=> PPi + H+ + CDP-1,2-dihexadecanoylglycerol  (cytosol_0)
   Genes: fig|1423732.4.peg.879

244. isopentadecanoyl-lipoteichoic acid synthesis (n=24), unlinked, D-alanine substituted (rxn10322_c0)
   24 ATP + 24 D-Alanine + Isopentadecanoyllipoteichoic acid (n=24), linked, unsubstituted => 24 PPi + 24 AMP + 48 H+ + Isopentadecanoyllipoteichoic acid (n=24), linked, D-alanine substituted  (cytosol_0)
   Genes: fig|1423732.4.peg.464

245. Undecaprenyl-diphospho-N-acetylmuramoyl-(N-acetylglucosamine)- (rxn03406_c0), EC 6.3.1.2
   ATP + NH3 + Undecaprenyl-diphospho-N-acetylmuramoyl-(N-acetylglucosamine)-L-alanyl-D-glutamyl-L-lysyl-D-alanyl-D-alanine => ADP + Phosphate + H+ + Undecaprenyl-diphospho-N-acetylmuramoyl-(N-acetylglucosamine)-L-alanyl-D-glutaminyl-L-lysyl-D-alanyl-D-alanine  (cytosol_0)
   Genes: fig|1423732.4.peg.951

246. guanylate kinase (GMP:dATP) (rxn09562_c0)
   H+ + dATP + GMP <=> GDP + dADP  (cytosol_0)
   Genes: fig|1423732.4.peg.929

247. rxn03282 (rxn03282_c0), EC 1.1.1.1
   NAD + 5beta-Cholestane-3alpha,7alpha,26-triol <=> NADH + H+ + 3alpha,7alpha-Dihydroxy-5beta-cholestan-26-al  (cytosol_0)
   Genes: fig|1423732.4.peg.1445 or fig|1423732.4.peg.441

248. Isomaltose 6-alpha-D-glucanohydrolase (rxn01259_c0), EC 3.2.1.10
   H2O + Brachiose => 2 D-Glucose  (cytosol_0)
   Genes: fig|1423732.4.peg.2666

249. Maltodextrin glucosidase (maltopentaose) (rxn08934_c0)
   H2O + Maltopentaose <=> D-Glucose + Maltotetraose  (cytosol_0)
   Genes: fig|1423732.4.peg.2666

250. D-Glucose-1-phosphate:D-glucose-1-phosphate 6-phosphotransferase (rxn00013_c0), EC 2.7.1.41
   2 H+ + 2 Glucose-1-phosphate <=> D-Glucose + D-glucose-1,6-biphosphate  (cytosol_0)
   Genes: fig|1423732.4.peg.1074

251. Maltodextrin glucosidase (maltohexaose) (rxn08935_c0)
   H2O + Maltohexaose <=> D-Glucose + Maltopentaose  (cytosol_0)
   Genes: fig|1423732.4.peg.2666

252. Maltodextrin glucosidase (maltotetraose) (rxn08933_c0)
   H2O + Maltotetraose <=> D-Glucose + Amylotriose  (cytosol_0)
   Genes: fig|1423732.4.peg.2666

253. D glucose aldose ketose isomerase (rxn00223_c0), EC 5.3.1.5
   D-Glucose <=> D-Fructose  (cytosol_0)
   Genes: fig|1423732.4.peg.1180

254. Maltodextrin glucosidase (maltoheptaose) (rxn08936_c0)
   H2O + Maltoheptaose <=> D-Glucose + Maltohexaose  (cytosol_0)
   Genes: fig|1423732.4.peg.2666

255. RNA transcription (rxn13784_c0)
   => RNA transcription  (cytosol_0)
   Genes: (fig|1423732.4.peg.9) and (fig|1423732.4.peg.2516) and (fig|1423732.4.peg.527) and (fig|1423732.4.peg.874) and unknown genes and (fig|1423732.4.peg.2515) and (fig|1423732.4.peg.2162) and (fig|1423732.4.peg.907) and (fig|1423732.4.peg.2161) and unknown genes and (fig|1423732.4.peg.770)

256. N-Methylhexanamide amidohydrolase (rxn02584_c0), EC 3.5.1.39
   H2O + N-Methylhexanamide <=> Methanamine + Hexanoate  (cytosol_0)
   Genes: fig|1423732.4.peg.187

257. alpha-D-Hexose 1-phosphate 1,6-phosphomutase (rxn02379_c0), EC 5.4.2.2
   alpha-D-Hexose 1-phosphate <=> alpha-D-Hexose 6-phosphate  (cytosol_0)
   Genes: fig|1423732.4.peg.2670 or fig|1423732.4.peg.1489

258. Acetyl-CoA:maltose O-acetyltransferase (rxn01133_c0), EC 2.3.1.79
   Acetyl-CoA + Maltose => CoA + Acetyl-maltose  (cytosol_0)
   Genes: fig|1423732.4.peg.2222

259. isotetradecanoyl-lipoteichoic acid synthesis (n=24), unlinked, D-alanine substituted (rxn10321_c0)
   24 ATP + 24 D-Alanine + Isotetradecanoyllipoteichoic acid (n=24), linked, unsubstituted => 24 PPi + 24 AMP + 48 H+ + Isotetradecanoyllipoteichoic acid (n=24), linked, D-alanine substituted  (cytosol_0)
   Genes: fig|1423732.4.peg.464

260. aminopeptidase (rxn12643_c0), EC 3.4.13.18
   H2O + Ala-Leu => L-Alanine + L-Leucine  (cytosol_0)
   Genes: fig|1423732.4.peg.1299 or fig|1423732.4.peg.943

261. Secondary_alcohol:NAD+ oxidoreductase (rxn05872_c0), EC 1.1.1.1
   NAD + Secondary alcohol <=> NADH + H+ + Ketone  (cytosol_0)
   Genes: fig|1423732.4.peg.441 or fig|1423732.4.peg.1445

262. myristoyl-lipoteichoic acid synthesis (n=24), linked, glucose substituted (rxn10299_c0), EC 2.4.1.52
   24 UDP-glucose + Myristoyllipoteichoic acid (n=24), linked, unsubstituted <=> 24 UDP + Myristoyllipoteichoic acid (n=24), linked, glucose substituted  (cytosol_0)
   Genes: fig|1423732.4.peg.1106 or fig|1423732.4.peg.1107

263. FACOAL170(anteiso) (rxn05251_c0), EC 6.2.1.3
   ATP + CoA + fa12 => PPi + AMP + fa12coa  (cytosol_0)
   Genes: fig|1423732.4.peg.572

264. Protein biosynthesis (rxn13782_c0)
   => Protein biosynthesis  (cytosol_0)
   Genes: (fig|1423732.4.peg.796) and (fig|1423732.4.peg.795) and (fig|1423732.4.peg.2086) and (fig|1423732.4.peg.817) and (fig|1423732.4.peg.777) and (fig|1423732.4.peg.1390) and (fig|1423732.4.peg.772) and (fig|1423732.4.peg.769) and (fig|1423732.4.peg.2121) and (fig|1423732.4.peg.514) and (fig|1423732.4.peg.794) and (fig|1423732.4.peg.780) and (fig|1423732.4.peg.2752) and (fig|1423732.4.peg.2765 or fig|1423732.4.peg.596) and (fig|1423732.4.peg.944) and (fig|1423732.4.peg.788) and (fig|1423732.4.peg.754) and (fig|1423732.4.peg.1355) and (fig|1423732.4.peg.2367) and (fig|1423732.4.peg.918) and (fig|1423732.4.peg.784) and (fig|1423732.4.peg.2750) and (fig|1423732.4.peg.786) and (fig|1423732.4.peg.1113) and (fig|1423732.4.peg.414) and (fig|1423732.4.peg.2598) and (fig|1423732.4.peg.158) and (fig|1423732.4.peg.900) and (fig|1423732.4.peg.1214) and (fig|1423732.4.peg.516) and (fig|1423732.4.peg.971) and (fig|1423732.4.peg.7) and (fig|1423732.4.peg.946) and (fig|1423732.4.peg.884) and (fig|1423732.4.peg.2341) and (fig|1423732.4.peg.778) and (fig|1423732.4.peg.6) and (fig|1423732.4.peg.791) and (fig|1423732.4.peg.781) and (fig|1423732.4.peg.787) and (fig|1423732.4.peg.793) and (fig|1423732.4.peg.2062) and unknown gene and (fig|1423732.4.peg.789) and (fig|1423732.4.peg.1600) and (fig|1423732.4.peg.773) and (fig|1423732.4.peg.790) and (fig|1423732.4.peg.450) and (fig|1423732.4.peg.2751) and (fig|1423732.4.peg.2373) and (fig|1423732.4.peg.27) and (fig|1423732.4.peg.783) and (fig|1423732.4.peg.1384) and (fig|1423732.4.peg.755) and (fig|1423732.4.peg.2158) and (fig|1423732.4.peg.2148) and (fig|1423732.4.peg.526) and (fig|1423732.4.peg.823) and (fig|1423732.4.peg.383) and (fig|1423732.4.peg.2372) and (fig|1423732.4.peg.802) and (fig|1423732.4.peg.801) and (fig|1423732.4.peg.785) and (fig|1423732.4.peg.925) and (fig|1423732.4.peg.822) and (fig|1423732.4.peg.896) and unknown gene and (fig|1423732.4.peg.1350) and (fig|1423732.4.peg.779) and (fig|1423732.4.peg.782) and (fig|1423732.4.peg.771) and (fig|1423732.4.peg.2228) and (fig|1423732.4.peg.792) and (fig|1423732.4.peg.970) and (fig|1423732.4.peg.1504) and (fig|1423732.4.peg.421) and (fig|1423732.4.peg.2230)

265. D-Mannitol-1-phosphate:NAD+ 5-oxidoreductase (rxn00546_c0), EC 1.1.1.17
   NAD + D-mannitol-1-phosphate <=> NADH + H+ + D-fructose-6-phosphate  (cytosol_0)
   Genes: fig|1423732.4.peg.554 or fig|1423732.4.peg.554

266. ITP:D-fructose-6-phosphate 1-phosphotransferase (rxn00557_c0), EC 2.7.1.11
   ITP + D-fructose-6-phosphate <=> H+ + IDP + D-fructose-1,6-bisphosphate  (cytosol_0)
   Genes: fig|1423732.4.peg.1672

267. UTP:D-fructose-6-phosphate 1-phosphotransferase (rxn00556_c0), EC 2.7.1.11
   UTP + D-fructose-6-phosphate <=> UDP + H+ + D-fructose-1,6-bisphosphate  (cytosol_0)
   Genes: fig|1423732.4.peg.1672

268. ADP:D-fructose-6-phosphate 1-phosphotransferase (rxn04043_c0), EC 2.7.1.146
   ADP + D-fructose-6-phosphate <=> AMP + 2 H+ + D-fructose-1,6-bisphosphate  (cytosol_0)
   Genes: fig|1423732.4.peg.2612

269. CTP:D-fructose-6-phosphate 1-phosphotransferase (rxn00554_c0), EC 2.7.1.11
   CTP + D-fructose-6-phosphate <=> H+ + CDP + D-fructose-1,6-bisphosphate  (cytosol_0)
   Genes: fig|1423732.4.peg.1672

270. D mannose 6 phosphate aldose ketose isomerase (rxn00559_c0), EC 5.3.1.8
   D-mannose-6-phosphate <=> D-fructose-6-phosphate  (cytosol_0)
   Genes: fig|1423732.4.peg.1602

271. D glucose 6 phosphate aldose ketose isomerase (rxn00558_c0), EC 5.3.1.9
   D-glucose-6-phosphate <=> D-fructose-6-phosphate  (cytosol_0)
   Genes: fig|1423732.4.peg.1180

272. 12-methyl-tridecanoyl-ACP:malonyl-[acyl-carrier-protein] C-acyltransferase (decarboxylating) (rxn05429_c0), EC 2.3.1.0
   Malonyl-acyl-carrierprotein- + 12-methyl-tridecanoyl-ACP => CO2 + ACP + 14-methyl-3-oxo-pentadecanoyl-ACP  (cytosol_0)
   Genes: (fig|1423732.4.peg.286) and (fig|1423732.4.peg.291)

273. isohexadecanoyl-Diacylglycerol kinase (rxn10258_c0), EC 2.7.1.107
   ATP + 1,2-Diisohexadecanoyl-sn-glycerol <=> ADP + 1,2-diisohexadecanoyl-sn-glycerol 3-phosphate  (cytosol_0)
   Genes: fig|1423732.4.peg.813

274. isohexadecanoyl-phosphatidate cytidylyltransferase (rxn10225_c0), EC 2.7.7.41
   CTP + 1,2-diisohexadecanoyl-sn-glycerol 3-phosphate <=> PPi + H+ + CDP-1,2-diisohexadecanoylglycerol  (cytosol_0)
   Genes: fig|1423732.4.peg.879

275. palmitoyl-lipoteichoic acid synthesis (n=24), unlinked, D-alanine substituted (rxn10316_c0)
   24 ATP + 24 D-Alanine + Palmitoyllipoteichoic acid (n=24), linked, unsubstituted => 24 PPi + 24 AMP + 48 H+ + Palmitoyllipoteichoic acid (n=24), linked, D-alanine substituted  (cytosol_0)
   Genes: fig|1423732.4.peg.464

276. isohexadecanoyl-lipoteichoic acid synthesis (n=24), unlinked, D-alanine substituted (rxn10324_c0)
   24 ATP + 24 D-Alanine + Isohexadecanoyllipoteichoic acid (n=24), linked, unsubstituted => 24 PPi + 24 AMP + 48 H+ + Isohexadecanoyllipoteichoic acid (n=24), linked, D-alanine substituted  (cytosol_0)
   Genes: fig|1423732.4.peg.464

277. fatty-acid--CoA ligase (hexadecenoate), peroxisomal (rxn09450_c0)
   ATP + CoA + hexadecenoate => PPi + AMP + Hexadecenoyl-CoA  (cytosol_0)
   Genes: fig|1423732.4.peg.572

278. Maltodextrin glucosidase (dextrin) (rxn09989_c0)
   5 H2O + Dextrin => 6 D-Glucose  (cytosol_0)
   Genes: fig|1423732.4.peg.2666

279. anteisopentadecanoyl-lipoteichoic acid synthesis (n=24), linked, glucose substituted (rxn10305_c0), EC 2.4.1.52
   24 UDP-glucose + Anteisopentadecanoyllipoteichoic acid (n=24), linked, unsubstituted <=> 24 UDP + Anteisopentadecanoyllipoteichoic acid (n=24), linked, glucose substituted  (cytosol_0)
   Genes: fig|1423732.4.peg.1107 or fig|1423732.4.peg.1106

280. UDPglucosamine 4-epimerase (rxn02737_c0), EC 5.1.3.16
   UDP-glucosamine <=> UDP-galactosamine  (cytosol_0)
   Genes: fig|1423732.4.peg.1759 or fig|1423732.4.peg.1906

281. Arbutin 6-phosphate glucohydrolase (rxn08025_c0), EC 3.2.1.86
   H2O + Arbutin-6P <=> D-glucose-6-phosphate + Quinol  (cytosol_0)
   Genes: fig|1423732.4.peg.709 or fig|1423732.4.peg.1476 or fig|1423732.4.peg.2292 or fig|1423732.4.peg.1206

282. 6 phospho beta glucosidase (rxn09992_c0)
   H2O + Salicin-6P => D-glucose-6-phosphate + Saligenin  (cytosol_0)
   Genes: fig|1423732.4.peg.2292 or fig|1423732.4.peg.709 or fig|1423732.4.peg.1476 or fig|1423732.4.peg.1206

283. teichuronic acid (n=45), unlinked, GalNAc-GlcA repeated (rxn09996_c0)
   45 UDPglucuronate + 45 UDP-N-acetyl-D-galactosamine <=> 45 UDP + 45 UMP + teichuronic acid (GlcA + GalNac, 45 repeating unit)  (cytosol_0)
   Genes: unknown gene and (fig|1423732.4.peg.2456) and unknown genes

284. ATP:erythritol 4-phosphotransferase (rxn01754_c0), EC 2.7.1.27
   ATP + Phycite <=> ADP + D-Erythritol 4-phosphate  (cytosol_0)
   Genes: fig|1423732.4.peg.2029 or fig|1423732.4.peg.1755

285. 3-Oxooctodecanoyl-ACP:malonyl-[acyl-carrier-protein] C-acyltransferase (decarboxylating) (rxn05460_c0), EC 2.3.1.0
   hexadecanoyl-acp + Malonyl-acyl-carrierprotein- => CO2 + ACP + 3-Oxooctodecanoyl-ACP  (cytosol_0)
   Genes: (fig|1423732.4.peg.291) and (fig|1423732.4.peg.286)

286. rxn04132 (rxn04132_c0)
   H2O + 5-Hydroxyisourate => CO2 + H+ + (R)-Allantoin  (cytosol_0)
   Genes: unknown gene

287. L-Lactate dehydrogenase (menaquinone) (rxn08793_c0), EC 1.1.2.3
   L-Lactate + Menaquinone 8 => Pyruvate + Menaquinol 8  (cytosol_0)
   Genes: fig|1423732.4.peg.2081 or fig|1423732.4.peg.2141 or fig|1423732.4.peg.2197 or fig|1423732.4.peg.1724

288. ATP:viomycin O-phosphotransferase (rxn02576_c0), EC 2.7.1.103
   ATP + Viomycin <=> ADP + H+ + O-Phosphoviomycin  (cytosol_0)
   Genes: fig|1423732.4.peg.813

289. anteisopentadecanoyl-Diacylglycerol kinase (rxn10257_c0), EC 2.7.1.107
   ATP + 1,2-Dianteisopentadecanoyl-sn-glycerol <=> ADP + 1,2-dianteisopentadecanoyl-sn-glycerol 3-phosphate  (cytosol_0)
   Genes: fig|1423732.4.peg.813

290. anteisopentadecanoyl-phosphatidate cytidylyltransferase (rxn10224_c0), EC 2.7.7.41
   CTP + 1,2-dianteisopentadecanoyl-sn-glycerol 3-phosphate <=> PPi + H+ + CDP-1,2-dianteisopentadecanoylglycerol  (cytosol_0)
   Genes: fig|1423732.4.peg.879

291. anteisopentadecanoyl-lipoteichoic acid synthesis (n=24), unlinked, D-alanine substituted (rxn10323_c0)
   24 ATP + 24 D-Alanine + Anteisopentadecanoyllipoteichoic acid (n=24), linked, unsubstituted => 24 PPi + 24 AMP + 47 H+ + Anteisopentadecanoyllipoteichoic acid (n=24), linked, D-alanine substituted  (cytosol_0)
   Genes: fig|1423732.4.peg.464

292. Se-Adenosylselenohomocysteine hydrolase (rxn03378_c0), EC 3.3.1.1
   H2O + Se-Adenosylselenohomocysteine <=> Adenosine + Selenohomocysteine  (cytosol_0)
   Genes: fig|1423732.4.peg.2568

293. ATP:protein-L-histidine N(pi)-phosphotransferase (rxn06197_c0), EC 2.7.13.1
   ATP + Protein histidine <=> ADP + H+ + Protein N-pros-phosphohistidine  (cytosol_0)
   Genes: fig|1423732.4.peg.2831 or fig|1423732.4.peg.2414

294. FACOAL140(ISO) (rxn05247_c0), EC 6.2.1.3
   ATP + CoA + fa1 => PPi + AMP + fa1coa  (cytosol_0)
   Genes: fig|1423732.4.peg.572

295. isotetradecanoyl-lipoteichoic acid synthesis (n=24), linked, glucose substituted (rxn10303_c0), EC 2.4.1.52
   24 UDP-glucose + Isotetradecanoyllipoteichoic acid (n=24), linked, unsubstituted <=> 24 UDP + Isotetradecanoyllipoteichoic acid (n=24), linked, glucose substituted  (cytosol_0)
   Genes: fig|1423732.4.peg.1107 or fig|1423732.4.peg.1106

296. rxn06750 (rxn06750_c0), EC 2.4.99.8
   CMP-N-acetylneuraminate + GM2 <=> CMP + H+ + GD2  (cytosol_0)
   Genes: fig|1423732.4.peg.936

297. PPTT (rxn03892_c0), EC 2.5.1.-, 2.5.1.33
   Isopentenyldiphosphate + pendp => PPi + H+ + all-trans-Hexaprenyl diphosphate  (cytosol_0)
   Genes: fig|1423732.4.peg.2415 or fig|1423732.4.peg.1364 or fig|1423732.4.peg.1365

298. trans-hexaprenyltranstransferase (rxn03891_c0), EC 2.5.1.-, 2.5.1.30
   Isopentenyldiphosphate + all-trans-Hexaprenyl diphosphate => PPi + H+ + all-trans-Heptaprenyl diphosphate  (cytosol_0)
   Genes: (fig|1423732.4.peg.2415 or fig|1423732.4.peg.1364) and (fig|1423732.4.peg.1365)

299. rxn12008 (rxn12008_c0), EC 2.5.1.-
   Isopentenyldiphosphate + all-trans-Heptaprenyl diphosphate => PPi + H+ + Farnesylfarnesylgeraniol  (cytosol_0)
   Genes: unknown gene

300. [Protein]-L-serine epimerase (rxn06870_c0), EC 5.1.1.16
   Protein serine <=> [Protein]-D-serine  (cytosol_0)
   Genes: fig|1423732.4.peg.466 or fig|1423732.4.peg.1810

301. FACOAL170(ISO) (rxn05252_c0), EC 6.2.1.3
   ATP + CoA + fa11 => PPi + AMP + fa11coa  (cytosol_0)
   Genes: fig|1423732.4.peg.572

302. CMP N acetylneuraminate alpha N acetylneuraminyl 2 3 beta D galactoside alpha 2 8 N acetylneuraminyltransferase (rxn06728_c0), EC 2.4.99.8
   CMP-N-acetylneuraminate + alpha-N-Acetylneuraminyl-2,3-beta-D-galactosyl-R <=> CMP + H+ + alpha-N-Acetylneuraminyl-2,8-alpha-N-acetylneuraminyl-2,3-beta-D- galactosyl-R  (cytosol_0)
   Genes: fig|1423732.4.peg.936

303. S-Methyl-3-phospho-1-thio-D-glycerate phosphohydrolase (rxn03002_c0), EC 3.1.3.14
   H2O + S-Methyl-3-phospho-1-thio-D-glycerate <=> Phosphate + H+ + S-Methyl-1-thio-D-glycerate  (cytosol_0)
   Genes: fig|1423732.4.peg.1850

304. isohexadecanoyl-lipoteichoic acid synthesis (n=24), linked, glucose substituted (rxn10306_c0), EC 2.4.1.52
   24 UDP-glucose + Isohexadecanoyllipoteichoic acid (n=24), linked, unsubstituted <=> 24 UDP + Isohexadecanoyllipoteichoic acid (n=24), linked, glucose substituted  (cytosol_0)
   Genes: fig|1423732.4.peg.1107 or fig|1423732.4.peg.1106

305. Lysolecithin 2,3-acylmutase (rxn02391_c0), EC 5.4.1.1
   3-Lysolecithin <=> 2-Lysolecithin  (cytosol_0)
   Genes: fig|1423732.4.peg.2708 or fig|1423732.4.peg.214

306. FACOAL150(ISO) (rxn05249_c0), EC 6.2.1.3
   ATP + CoA + fa3 => PPi + AMP + fa3coa  (cytosol_0)
   Genes: fig|1423732.4.peg.572

307. Dihydrolipoamide:NAD+ oxidoreductase (rxn01241_c0), EC 1.8.1.4
   NAD + Dihydrolipoamide <=> NADH + H+ + Lipoamide  (cytosol_0)
   Genes: fig|1423732.4.peg.67 or fig|1423732.4.peg.2460

308. 2 oxoglutarate dihydrolipoyllysine residue succinyltransferase lipoyllysine 2 oxidoreductase decarboxylating acceptor succinylating (rxn01243_c0), EC 1.2.4.2
   2-Oxoglutarate + H+ + Lipoamide <=> CO2 + S-Succinyldihydrolipoamide  (cytosol_0)
   Genes: fig|1423732.4.peg.1650

309. diacylglycerol kinase (n-C12:0) (rxn08294_c0), EC 2.7.1.107
   ATP + 1,2-Diacyl-sn-glycerol didodecanoyl <=> ADP + 1,2-didodecanoyl-sn-glycerol 3-phosphate  (cytosol_0)
   Genes: fig|1423732.4.peg.813

310. CDP-diacylglycerol synthetase (n-C12:0) (rxn08306_c0), EC 2.7.7.41
   CTP + 1,2-didodecanoyl-sn-glycerol 3-phosphate <=> PPi + H+ + CDP-1,2-didodecanoylglycerol  (cytosol_0)
   Genes: fig|1423732.4.peg.879

311. 6 phospho beta D glucosyl 1 4 D glucose 6 phosphoglucohydrolase (rxn00608_c0), EC 3.2.1.86
   H2O + cellobiose 6-phoshate => D-Glucose + D-glucose-6-phosphate  (cytosol_0)
   Genes: fig|1423732.4.peg.1206 or fig|1423732.4.peg.2292 or fig|1423732.4.peg.709 or fig|1423732.4.peg.1476 or fig|1423732.4.peg.1476 or fig|1423732.4.peg.709 or fig|1423732.4.peg.2292 or fig|1423732.4.peg.1206

312. Undecaprenyl-diphospho-N-acetylmuramoyl-(N-acetylglucosamine)- (rxn03409_c0), EC 6.3.1.2
   ATP + NH3 + Undecaprenyl-diphospho-N-acetylmuramoyl--N-acetylglucosamine-L-ala-D-glu-meso-2-6-diaminopimeloyl-D-ala-D-ala => ADP + Phosphate + H+ + Undecaprenyl-diphospho-N-acetylmuramoyl-(N-acetylglucosamine)-L-alanyl-D-glutaminyl-meso-2,6-diaminopimeloyl-D-alanyl-D-alanine  (cytosol_0)
   Genes: fig|1423732.4.peg.951

313. adenylate kinase (Inorganic triphosphate) (rxn10052_c0)
   AMP + Triphosphate <=> ADP + PPi  (cytosol_0)
   Genes: fig|1423732.4.peg.775

314. rxn04133 (rxn04133_c0)
   H2O + 5-Hydroxyisourate => CO2 + H+ + Allantoin  (cytosol_0)
   Genes: unknown gene

315. 8-methyl-nonanoyl-ACP:malonyl-[acyl-carrier-protein] C-acyltransferase (decarboxylating) (rxn05421_c0), EC 2.3.1.0
   Malonyl-acyl-carrierprotein- + 8-methyl-nonanoyl-ACP => CO2 + ACP + 10-methyl-3-oxo-undecanoyl-ACP  (cytosol_0)
   Genes: (fig|1423732.4.peg.291) and (fig|1423732.4.peg.286)

316. hydrogen peroxide reductase (thioredoxin) (rxn09296_c0), EC 1.11.1.-
   H2O2 + trdrd => 2 H2O + trdox  (cytosol_0)
   Genes: fig|1423732.4.peg.2427 or fig|1423732.4.peg.459

317. isotetradecanoyl-Diacylglycerol kinase (rxn10255_c0), EC 2.7.1.107
   ATP + 1,2-Diisotetradecanoyl-sn-glycerol <=> ADP + 1,2-diisotetradecanoyl-sn-glycerol 3-phosphate  (cytosol_0)
   Genes: fig|1423732.4.peg.813

318. isotetradecanoyl-phosphatidate cytidylyltransferase (rxn10222_c0), EC 2.7.7.41
   CTP + 1,2-diisotetradecanoyl-sn-glycerol 3-phosphate <=> PPi + H+ + CDP-1,2-diisotetradecanoylglycerol  (cytosol_0)
   Genes: fig|1423732.4.peg.879

319. rxn06759 (rxn06759_c0), EC 2.4.99.8
   CMP-N-acetylneuraminate + GM1 <=> CMP + H+ + GD1b  (cytosol_0)
   Genes: fig|1423732.4.peg.936

320. S-Alkyl-L-cysteine S-oxide alkyl-sulfenate-lyase (rxn06517_c0), EC 4.4.1.4
   S-Alkyl-L-cysteine S-oxide <=> Dehydroalanine + Alkyl sulfenate  (cytosol_0)
   Genes: fig|1423732.4.peg.1104

321. fatty-acid--CoA ligase (octadecenoate) (rxn09448_c0)
   ATP + CoA + octadecenoate => PPi + AMP + Octadecenoyl-CoA  (cytosol_0)
   Genes: fig|1423732.4.peg.572

322. diacylglycerol kinase (n-C14:0) (rxn08295_c0), EC 2.7.1.107
   ATP + 1,2-Diacyl-sn-glycerol ditetradecanoyl <=> ADP + 1,2-ditetradecanoyl-sn-glycerol 3-phosphate  (cytosol_0)
   Genes: fig|1423732.4.peg.813

323. CDP-diacylglycerol synthetase (n-C14:0) (rxn08307_c0), EC 2.7.7.41
   CTP + 1,2-ditetradecanoyl-sn-glycerol 3-phosphate <=> PPi + H+ + CDP-1,2-ditetradecanoylglycerol  (cytosol_0)
   Genes: fig|1423732.4.peg.879

324. 2 dehydropantoate formaldehyde lyase 3 methyl 2 oxobutanoate forming (rxn00905_c0), EC 2.1.2.11, 4.1.2.12
   2-Dehydropantoate <=> Formaldehyde + 3-Methyl-2-oxobutanoate  (cytosol_0)
   Genes: fig|1423732.4.peg.2322

325. formaldehyde:NAD+ oxidoreductase (mycothiol-formylating) (rxn03618_c0), EC 1.2.1.-, 1.2.1.66
   NAD + Formaldehyde + Mycothiol <=> NADH + H+ + S-Formylmycothiol  (cytosol_0)
   Genes: fig|1423732.4.peg.1925

326. 10-methyl-undecanoyl-ACP:malonyl-[acyl-carrier-protein] C-acyltransferase (decarboxylating) (rxn05425_c0), EC 2.3.1.0
   Malonyl-acyl-carrierprotein- + 10-methyl-undecanoyl-ACP => CO2 + ACP + 12-methyl-3-oxo-tridecanoyl-ACP  (cytosol_0)
   Genes: (fig|1423732.4.peg.286) and (fig|1423732.4.peg.291)

327. diacylglycerol kinase (n-C16:1) (rxn08298_c0), EC 2.7.1.107
   ATP + 1,2-Diacyl-sn-glycerol dihexadec-9-enoyl <=> ADP + 1,2-dihexadec-9-enoyl-sn-glycerol 3-phosphate  (cytosol_0)
   Genes: fig|1423732.4.peg.813

328. CDP-diacylglycerol synthetase (n-C16:1) (rxn08310_c0), EC 2.7.7.41
   CTP + 1,2-dihexadec-9-enoyl-sn-glycerol 3-phosphate <=> PPi + H+ + CDP-1,2-dihexadec-9-enoylglycerol  (cytosol_0)
   Genes: fig|1423732.4.peg.879

329. 2-octaprenyl-6-methoxyphenol hydroxylase (rxn12224_c0)
   O2 + 2-Octaprenyl-6-methoxyphenol => H2O + 2-Octaprenyl-6-methoxy-1,4-benzoquinone  (cytosol_0)
   Genes: unknown gene

330. stearoyl-UDP-glucosyltransferase (monoglucosyl) (rxn10282_c0)
   UDP-glucose + 1,2-Diacyl-sn-glycerol dioctadecanoyl => UDP + Monoglucosyl-1,2 distearoylglycerol  (cytosol_0)
   Genes: unknown gene

331. stearoyl-UDP-glucosyltransferase (diglucosyl) (rxn10273_c0)
   UDP-glucose + Monoglucosyl-1,2 distearoylglycerol => UDP + Diglucosyl-1,2 distearoylglycerol  (cytosol_0)
   Genes: unknown gene

332. stearoyl-lipoteichoic acid synthesis (n=24), linked, unsubstituted (rxn10291_c0), EC 2.7.8.12
   24 CDPglycerol + Diglucosyl-1,2 distearoylglycerol => 24 CMP + 24 H+ + Stearoyllipoteichoic acid (n=24), linked, unsubstituted  (cytosol_0)
   Genes: unknown gene

333. stearoyl-lipoteichoic acid synthesis (n=24), linked, glucose substituted (rxn10300_c0), EC 2.4.1.52
   24 UDP-glucose + Stearoyllipoteichoic acid (n=24), linked, unsubstituted <=> 24 UDP + Stearoyllipoteichoic acid (n=24), linked, glucose substituted  (cytosol_0)
   Genes: fig|1423732.4.peg.1106 or fig|1423732.4.peg.1107

334. stearoyl-lipoteichoic acid synthesis (n=24), unlinked, D-alanine substituted (rxn10318_c0)
   24 ATP + 24 D-Alanine + Stearoyllipoteichoic acid (n=24), linked, unsubstituted => 24 PPi + 24 AMP + 48 H+ + Stearoyllipoteichoic acid (n=24), linked, D-alanine substituted  (cytosol_0)
   Genes: fig|1423732.4.peg.464

335. stearoyl-lipoteichoic acid synthesis (n=24), linked, N-acetylglucosamine substituted (rxn10309_c0), EC 2.7.8.-
   24 UDP-N-acetylglucosamine + Stearoyllipoteichoic acid (n=24), linked, unsubstituted => 24 UDP + Stearoyllipoteichoic acid (n=24), linked, N-acetyl-D-glucosamine  (cytosol_0)
   Genes: unknown gene

336. 2-octaprenylphenol hydroxylase (rxn12225_c0)
   O2 + 2 2-Octaprenylphenol => 2 2-Octaprenyl-6-hydroxyphenol  (cytosol_0)
   Genes: unknown gene

337. anteisoheptadecanoyl-UDP-glucosyltransferase (monoglucosyl) (rxn10284_c0)
   UDP-glucose + 1,2-Dianteisoheptadecanoyl-sn-glycerol => UDP + Monoglucosyl-1,2 dianteisoheptadecanoylglycerol  (cytosol_0)
   Genes: unknown gene

338. anteisoheptadecanoyl-UDP-glucosyltransferase (diglucosyl) (rxn10275_c0)
   UDP-glucose + Monoglucosyl-1,2 dianteisoheptadecanoylglycerol => UDP + Diglucosyl-1,2 dianteisoheptadecanoylglycerol  (cytosol_0)
   Genes: unknown gene

339. anteisoheptadecanoyl-lipoteichoic acid synthesis (n=24), linked, unsubstituted (rxn10293_c0), EC 2.7.8.12
   24 CDPglycerol + Diglucosyl-1,2 dianteisoheptadecanoylglycerol => 24 CMP + 24 H+ + Anteisoheptadecanoyllipoteichoic acid (n=24), linked, unsubstituted  (cytosol_0)
   Genes: unknown gene

340. anteisoheptadecanoyl-lipoteichoic acid synthesis (n=24), linked, glucose substituted (rxn10302_c0), EC 2.4.1.52
   24 UDP-glucose + Anteisoheptadecanoyllipoteichoic acid (n=24), linked, unsubstituted <=> 24 UDP + Anteisoheptadecanoyllipoteichoic acid (n=24), linked, glucose substituted  (cytosol_0)
   Genes: fig|1423732.4.peg.1107 or fig|1423732.4.peg.1106

341. anteisoheptadecanoyl-lipoteichoic acid synthesis (n=24), unlinked, D-alanine substituted (rxn10320_c0)
   24 ATP + 24 D-Alanine + Anteisoheptadecanoyllipoteichoic acid (n=24), linked, unsubstituted => 24 PPi + 24 AMP + 48 H+ + Anteisoheptadecanoyllipoteichoic acid (n=24), linked, D-alanine substituted  (cytosol_0)
   Genes: fig|1423732.4.peg.464

342. anteisoheptadecanoyl-lipoteichoic acid synthesis (n=24), linked, N-acetylglucosamine substituted (rxn10311_c0), EC 2.7.8.-
   24 UDP-N-acetylglucosamine + Anteisoheptadecanoyllipoteichoic acid (n=24), linked, unsubstituted => 24 UDP + Anteisoheptadecanoyllipoteichoic acid (n=24), linked, N-acetyl-D-glucosamine  (cytosol_0)
   Genes: unknown gene

343. isoheptadecanoyl-UDP-glucosyltransferase (monoglucosyl) (rxn10283_c0)
   UDP-glucose + 1,2-Diisoheptadecanoyl-sn-glycerol => UDP + Monoglucosyl-1,2 diisoheptadecanoylglycerol  (cytosol_0)
   Genes: unknown gene

344. isoheptadecanoyl-UDP-glucosyltransferase (diglucosyl) (rxn10274_c0)
   UDP-glucose + Monoglucosyl-1,2 diisoheptadecanoylglycerol => UDP + Diglucosyl-1,2 diisoheptadecanoylglycerol  (cytosol_0)
   Genes: unknown gene

345. isoheptadecanoyl-lipoteichoic acid synthesis (n=24), linked, unsubstituted (rxn10292_c0), EC 2.7.8.12
   24 CDPglycerol + Diglucosyl-1,2 diisoheptadecanoylglycerol => 24 CMP + 24 H+ + Isoheptadecanoyllipoteichoic acid (n=24), linked, unsubstituted  (cytosol_0)
   Genes: unknown gene

346. isoheptadecanoyl-lipoteichoic acid synthesis (n=24), linked, glucose substituted (rxn10301_c0), EC 2.4.1.52
   24 UDP-glucose + Isoheptadecanoyllipoteichoic acid (n=24), linked, unsubstituted <=> 24 UDP + Isoheptadecanoyllipoteichoic acid (n=24), linked, glucose substituted  (cytosol_0)
   Genes: fig|1423732.4.peg.1107 or fig|1423732.4.peg.1106

347. isoheptadecanoyl-lipoteichoic acid synthesis (n=24), unlinked, D-alanine substituted (rxn10319_c0)
   24 ATP + 24 D-Alanine + Isoheptadecanoyllipoteichoic acid (n=24), linked, unsubstituted => 24 PPi + 24 AMP + 48 H+ + Isoheptadecanoyllipoteichoic acid (n=24), linked, D-alanine substituted  (cytosol_0)
   Genes: fig|1423732.4.peg.464

348. isoheptadecanoyl-lipoteichoic acid synthesis (n=24), linked, N-acetylglucosamine substituted (rxn10310_c0), EC 2.7.8.-
   24 UDP-N-acetylglucosamine + Isoheptadecanoyllipoteichoic acid (n=24), linked, unsubstituted => 24 UDP + Isoheptadecanoyllipoteichoic acid (n=24), linked, N-acetyl-D-glucosamine  (cytosol_0)
   Genes: unknown gene

349. Lysophospholipase L2 (2-acylglycerophosphoethanolamine, n-C18:0) (rxn08843_c0), EC 3.1.1.5
   H+ + Glycerophosphoethanolamine + ocdca => H2O + 2-Acyl-sn-glycero-3-phosphoethanolamine (n-C18:0)  (cytosol_0)
   Genes: unknown gene

350. Phospholipase A1 (phosphatidylethanolamine, n-C18:0) (periplasm) (rxn09135_c0), EC 3.1.1.32
   H+ + ocdca + 2-Acyl-sn-glycero-3-phosphoethanolamine (n-C18:0) => H2O + phosphatidylethanolamine dioctadecanoyl  (cytosol_0)
   Genes: unknown gene

351. Adenosine 3 5 bisphosphate 3 phosphohydrolase (rxn00137_c0), EC 3.1.3.7
   H2O + Adenosine 3-5-bisphosphate => Phosphate + AMP  (cytosol_0)
   Genes: unknown gene

352. CDP-glycerol:poly(glycerophosphate) glycerophosphotransferase (rxn10192_c0), EC 2.7.8.12
   45 CDPglycerol + N-Acetyl-beta-D-mannosaminyl-1,4-N-acetyl-D- glucosaminyldiphosphoundecaprenol => 45 CMP + 45 H+ + Prenol-45n teichoic acid  (cytosol_0)
   Genes: unknown gene

353. Poly(glycerol-phosphate) alpha-glucosyltransferase (rxn10193_c0), EC 2.4.1.52
   45 UDP-glucose + Prenol-45n teichoic acid <=> 45 UDP + Prenol-45n teichoic acid-glucose substituted  (cytosol_0)
   Genes: fig|1423732.4.peg.1106 or fig|1423732.4.peg.1107

354. D-alanine-poly(phosphoribitol) ligase (rxn10191_c0), EC 6.1.1.13
   45 ATP + 45 D-Alanine + Prenol-45n teichoic acid => 45 PPi + 45 AMP + 90 H+ + Prenol-45n teichoic acid-alanine substituted  (cytosol_0)
   Genes: (fig|1423732.4.peg.462) and unknown gene and (fig|1423732.4.peg.464) and (fig|1423732.4.peg.461)

355. TECA4S (rxn10197_c0)
   H2O + 30 UDP-glucose + 30 UDP-N-acetyl-D-galactosamine => 30 UDP + 30 H+ + 30 UMP + tcam  (cytosol_0)
   Genes: unknown gene

356. Methyltransferase (rxn11944_c0), EC 2.1.1.-
   S-Adenosyl-L-methionine + Tetrahydropteroyltri-L-glutamate => S-Adenosyl-homocysteine + H+ + 5-Methyltetrahydropteroyltri-L-glutamate  (cytosol_0)
   Genes: fig|1423732.4.peg.1715

357. S-adenosylmethione:2-demthylmenaquinone methyltransferase (menaquinone 7) (rxn13661_c0)
   S-Adenosyl-homocysteine + H+ + Menaquinone 7 => S-Adenosyl-L-methionine + 2dmmq7  (cytosol_0)
   Genes: unknown gene

358. 1 4 dihydroxy 2 naphthoate octaprenyltransferase (rxn05267_c0)
   NADH + CO2 + PPi + H+ + 2dmmq7 => NAD + 1-4-Dihydroxy-2-naphthoate + all-trans-Heptaprenyl diphosphate  (cytosol_0)
   Genes: unknown gene

359. biotin-carboxyl-carrier-protein:carbon-dioxide ligase (ADP-forming) (rxn06672_c0), EC 6.3.4.14
   ATP + H2CO3 + Holo-[carboxylase] <=> ADP + Phosphate + H+ + Carboxybiotin-carboxyl-carrier protein  (cytosol_0)
   Genes: (fig|1423732.4.peg.285) and unknown gene and (fig|1423732.4.peg.283) and unknown gene

360. Acetyl-CoA:carbon-dioxide ligase (ADP-forming) (rxn06673_c0), EC 6.4.1.2
   Acetyl-CoA + Carboxybiotin-carboxyl-carrier protein => Malonyl-CoA + Holo-[carboxylase]  (cytosol_0)
   Genes: (fig|1423732.4.peg.282) and (fig|1423732.4.peg.281)

361. glycogen synthase (ADPGlc) (rxn08615_c0), EC 2.4.1.21
   ADPglucose + glycogen(n-1) <=> ADP + Glycogen  (cytosol_0)
   Genes: fig|1423732.4.peg.1593

362. 1 4 alpha glucan branching enzyme (rxn05740_c0)
   Phosphate + Glycogen <=> Glucose-1-phosphate + glycogen(n-1)  (cytosol_0)
   Genes: fig|1423732.4.peg.1594

363. Cystathionine L-homocysteine-lyase (deaminating) (rxn00950_c0), EC 4.4.1.8
   H2O + Cystathionine => NH3 + Pyruvate + Homocysteine  (cytosol_0)
   Genes: fig|1423732.4.peg.1104

364. L-Serine hydro-lyase (adding homocysteine) (rxn00953_c0), EC 4.2.1.22
   L-Serine + Homocysteine => H2O + Cystathionine  (cytosol_0)
   Genes: unknown gene